A KEGG organism pathway
Organism: Escherichia coli O127:H6 E2348/69 (EPEC) (Prokaryotes > Bacteria > Enterobacteria > Escherichia)
Projected from a reference pathway through KEGG orthologs, so not all of it need apply to this organism.

Reactions
  Phenyllactate <=> Phenylpyruvate. Phenyllactate + NAD+ <=> Phenylpyruvate + NADH + H+ (R01370, EC 1.1.1.237). Catalysed by hydroxycarboxylate dehydrogenase B: ybiC (E2348C_0753).
  Phenylpyruvate <=> L-Phenylalanine. L-Phenylalanine + 2-Oxoglutarate <=> Phenylpyruvate + L-Glutamate (R00694, EC 2.6.1.1, 2.6.1.57, 2.6.1.9). Catalysed by aspartate aminotransferase: aspC (E2348C_0921); histidinol-phosphate aminotransferase: hisC (E2348C_2162); aromatic-amino-acid transaminase: tyrB (E2348C_4369).
  D-Phenylalanine => Phenylpyruvate. D-Phenylalanine + H2O + Quinone <=> Phenylpyruvate + Ammonia + Hydroquinone (R01374, EC 1.4.5.1). Catalysed by D-amino-acid dehydrogenase: dadA (E2348C_1308).
  L-Phenylalanine => N-Acetyl-L-phenylalanine. Acetyl-CoA + L-Phenylalanine <=> CoA + N-Acetyl-L-phenylalanine (R00693, EC 2.3.1.53). Catalysed by L-phenylalanine/L-methionine N-acetyltransferase: yhhY (E2348C_3686).
  L-Phenylalanine => 2-Phenylacetamide. L-Phenylalanine + Oxygen <=> 2-Phenylacetamide + CO2 (R00698, EC 1.11.1.21). Catalysed by catalase-peroxidase: katG (E2348C_4251).
  Phenyllactate <=> Phenylpyruvate. Phenyllactate + NADP+ <=> Phenylpyruvate + NADPH + H+ (R01371, EC 1.1.1.237). Catalysed by hydroxycarboxylate dehydrogenase B: ybiC.

This pathway is Phenylalanine metabolism - Escherichia coli O127:H6 E2348/69 (EPEC).
KEGG pathway ecg00360
Class: Metabolism > Amino acid metabolism
